Pathway: Carbon metabolism - Mesorhizobium sp. M9A.F.Ca.ET.002.03.1.2
KEGG pathway mesm01200
Organism: Mesorhizobium sp. M9A.F.Ca.ET.002.03.1.2 (Prokaryotes > Bacteria > Alphaproteobacteria > Mesorhizobium)
The steps and any description are KEGG's general ones. This genome's genes are matched to them by orthology.
Class: Pathway map

[Reductive pentose phosphate cycle (Calvin cycle) (module M00165, complete in this genome)]
(1) CO2 + D-Ribulose 1,5-bisphosphate => 3-Phospho-D-glycerate. D-Ribulose 1,5-bisphosphate + CO2 + H2O <=> 2 3-Phospho-D-glycerate (R00024, EC 4.1.1.39). Catalysed by ribulose-bisphosphate carboxylase large chain: EJ066_29855; ribulose-bisphosphate carboxylase small chain: EJ066_29860.
(2) 3-Phospho-D-glycerate <=> 3-Phospho-D-glyceroyl phosphate. ATP + 3-Phospho-D-glycerate <=> ADP + 3-Phospho-D-glyceroyl phosphate (R01512, EC 2.7.2.3). Catalysed by phosphoglycerate kinase: EJ066_04520.
(3) 3-Phospho-D-glyceroyl phosphate <=> D-Glyceraldehyde 3-phosphate. D-Glyceraldehyde 3-phosphate + Orthophosphate + NAD+ <=> 3-Phospho-D-glyceroyl phosphate + NADH + H+ (R01061, EC 1.2.1.12). Catalysed by glyceraldehyde 3-phosphate dehydrogenase (phosphorylating): gap (EJ066_04510).
(4) D-Glyceraldehyde 3-phosphate <=> Glycerone phosphate (R01015, EC 5.3.1.1). Catalysed by triosephosphate isomerase (TIM): EJ066_23175.
(5) D-Glyceraldehyde 3-phosphate + Glycerone phosphate <=> D-Fructose 1,6-bisphosphate. D-Fructose 1,6-bisphosphate <=> Glycerone phosphate + D-Glyceraldehyde 3-phosphate (R01068, EC 4.1.2.13). Catalysed by fructose-bisphosphate aldolase, class I: EJ066_04525; fructose-bisphosphate aldolase, class II: EJ066_15435, EJ066_29850.
(6) D-Fructose 1,6-bisphosphate => D-Fructose 6-phosphate. D-Fructose 1,6-bisphosphate + H2O <=> D-Fructose 6-phosphate + Orthophosphate (R00762, EC 3.1.3.11). Catalysed by fructose-1,6-bisphosphatase I: EJ066_29835; fructose-1,6-bisphosphatase II / sedoheptulose-1,7-bisphosphatase: glpX (EJ066_22060).
(7) D-Fructose 6-phosphate + D-Glyceraldehyde 3-phosphate <=> D-Erythrose 4-phosphate + D-Xylulose 5-phosphate (R01067, EC 2.2.1.1). Catalysed by transketolase: tkt (EJ066_04505), tkt (EJ066_29845).
(8) D-Erythrose 4-phosphate + Glycerone phosphate => Sedoheptulose 1,7-bisphosphate. Sedoheptulose 1,7-bisphosphate <=> Glycerone phosphate + D-Erythrose 4-phosphate (R01829, EC 4.1.2.13). Catalysed by fructose-bisphosphate aldolase, class I: EJ066_04525; fructose-bisphosphate aldolase, class II: EJ066_15435, EJ066_29850.
(9) From the product of step 7: D-Erythrose 4-phosphate + D-Fructose 6-phosphate <=> Sedoheptulose 7-phosphate + D-Glyceraldehyde 3-phosphate. Sedoheptulose 7-phosphate + D-Glyceraldehyde 3-phosphate <=> D-Erythrose 4-phosphate + D-Fructose 6-phosphate (R08575, EC 2.2.1.2). Catalysed by transaldolase: fsa (EJ066_05625).
(10) From the product of step 8: Sedoheptulose 1,7-bisphosphate => Sedoheptulose 7-phosphate. Sedoheptulose 1,7-bisphosphate + H2O <=> Sedoheptulose 7-phosphate + Orthophosphate (R01845, EC 3.1.3.11, 3.1.3.37). Catalysed by fructose-1,6-bisphosphatase II / sedoheptulose-1,7-bisphosphatase: glpX.
(11) Sedoheptulose 7-phosphate + D-Glyceraldehyde 3-phosphate <=> D-Ribose 5-phosphate + D-Xylulose 5-phosphate (R01641, EC 2.2.1.1). Catalysed by transketolase: tkt.
(12) D-Ribose 5-phosphate <=> D-Ribulose 5-phosphate (R01056, EC 5.3.1.6). Catalysed by ribose 5-phosphate isomerase A: rpiA (EJ066_23585).
(13) From the product of step 11: D-Xylulose 5-phosphate <=> D-Ribulose 5-phosphate. D-Ribulose 5-phosphate <=> D-Xylulose 5-phosphate (R01529, EC 5.1.3.1). Catalysed by ribulose-phosphate 3-epimerase: EJ066_04080, EJ066_07885, EJ066_29870.
(14) D-Ribulose 5-phosphate => D-Ribulose 1,5-bisphosphate. ATP + D-Ribulose 5-phosphate <=> ADP + D-Ribulose 1,5-bisphosphate (R01523, EC 2.7.1.19). Catalysed by phosphoribulokinase: EJ066_29840.

[Pentose phosphate pathway (Pentose phosphate cycle) (module M00004, complete in this genome)]
(1) beta-D-Glucose 6-phosphate => D-Glucono-1,5-lactone 6-phosphate. beta-D-Glucose 6-phosphate + NADP+ <=> D-Glucono-1,5-lactone 6-phosphate + NADPH + H+ (R02736, EC 1.1.1.363, 1.1.1.49). Catalysed by glucose-6-phosphate 1-dehydrogenase: zwf (EJ066_06220), zwf (EJ066_31020). Alternatively: beta-D-Glucose 6-phosphate + NAD+ <=> D-Glucono-1,5-lactone 6-phosphate + NADH + H+ (R10907, EC 1.1.1.363). Catalysed by glucose-6-phosphate 1-dehydrogenase: zwf.
(2) D-Glucono-1,5-lactone 6-phosphate => 6-Phospho-D-gluconate. D-Glucono-1,5-lactone 6-phosphate + H2O <=> 6-Phospho-D-gluconate (R02035, EC 3.1.1.31). Catalysed by 6-phosphogluconolactonase: pgl (EJ066_31025); 6-phosphogluconolactonase: EJ066_15000.
(3) 6-Phospho-D-gluconate => D-Ribulose 5-phosphate. 6-Phospho-D-gluconate + NADP+ <=> D-Ribulose 5-phosphate + CO2 + NADPH + H+ (R01528, EC 1.1.1.44). Catalysed by 6-phosphogluconate dehydrogenase: gndA (EJ066_02935), gnd (EJ066_06215). Alternatively: 6-Phospho-D-gluconate + NAD+ <=> D-Ribulose 5-phosphate + CO2 + NADH + H+ (R10221, EC 1.1.1.343). Catalysed by 6-phosphogluconate dehydrogenase: gndA, gnd.
(4) D-Ribulose 5-phosphate <=> D-Xylulose 5-phosphate. Reaction R01529 (EJ066_04080, EJ066_07885, EJ066_29870), as in step 13 of module M00165.
(5) From the product of step 3: D-Ribulose 5-phosphate <=> D-Ribose 5-phosphate. Reaction R01056 (rpiA), as in step 12 of module M00165.
(6) D-Ribose 5-phosphate + D-Xylulose 5-phosphate <=> Sedoheptulose 7-phosphate + D-Glyceraldehyde 3-phosphate. Reaction R01641 (tkt), as in step 11 of module M00165.
(7) Sedoheptulose 7-phosphate + D-Glyceraldehyde 3-phosphate <=> D-Erythrose 4-phosphate + D-Fructose 6-phosphate. Reaction R08575 (fsa), as in step 9 of module M00165.
(8) D-Erythrose 4-phosphate + D-Xylulose 5-phosphate <=> D-Fructose 6-phosphate + D-Glyceraldehyde 3-phosphate. Reaction R01067 (tkt), as in step 7 of module M00165.
(9) D-Fructose 6-phosphate <=> alpha-D-Glucose 6-phosphate. alpha-D-Glucose 6-phosphate <=> D-Fructose 6-phosphate (R13199, EC 5.3.1.9). Catalysed by glucose-6-phosphate isomerase: EJ066_10540.
(10) alpha-D-Glucose 6-phosphate <=> beta-D-Glucose 6-phosphate (R02739, EC 5.3.1.9). Catalysed by glucose-6-phosphate isomerase: EJ066_10540.

[Glycolysis (Embden-Meyerhof pathway), glucose => pyruvate (module M00001, complete in this genome)]
(1) alpha-D-Glucose => alpha-D-Glucose 6-phosphate. ATP + alpha-D-Glucose <=> ADP + alpha-D-Glucose 6-phosphate (R01786, EC 2.7.1.2). Catalysed by glucokinase: EJ066_07375; glucokinase: EJ066_04085.
(2) alpha-D-Glucose 6-phosphate <=> D-Fructose 6-phosphate. Reaction R13199 (EJ066_10540), as in step 9 of module M00004.
(3) D-Fructose 6-phosphate => D-Fructose 1,6-bisphosphate. ATP + D-Fructose 6-phosphate <=> ADP + D-Fructose 1,6-bisphosphate (R00756, EC 2.7.1.11). Catalysed by ATP-dependent phosphofructokinase / diphosphate-dependent phosphofructokinase: EJ066_09440.
(4) D-Fructose 1,6-bisphosphate <=> Glycerone phosphate + D-Glyceraldehyde 3-phosphate. Reaction R01068 (EJ066_04525, EJ066_15435, EJ066_29850), as in step 5 of module M00165.
(5) Glycerone phosphate <=> D-Glyceraldehyde 3-phosphate. Reaction R01015 (EJ066_23175), as in step 4 of module M00165.
(6) D-Glyceraldehyde 3-phosphate <=> 3-Phospho-D-glyceroyl phosphate. Reaction R01061 (gap), as in step 3 of module M00165.
(7) 3-Phospho-D-glyceroyl phosphate <=> 3-Phospho-D-glycerate. Reaction R01512 (EJ066_04520), as in step 2 of module M00165.
(8) 3-Phospho-D-glycerate <=> 2-Phospho-D-glycerate. 2-Phospho-D-glycerate <=> 3-Phospho-D-glycerate (R01518, EC 5.4.2.11). Catalysed by 2,3-bisphosphoglycerate-dependent phosphoglycerate mutase: EJ066_07360.
(9) 2-Phospho-D-glycerate <=> Phosphoenolpyruvate. 2-Phospho-D-glycerate <=> Phosphoenolpyruvate + H2O (R00658, EC 4.2.1.11). Catalysed by enolase 1/2/3: EJ066_23955.
(10) Phosphoenolpyruvate => Pyruvate. ATP + Pyruvate <=> ADP + Phosphoenolpyruvate (R00200, EC 2.7.1.40). Catalysed by pyruvate kinase: pyk (EJ066_04750).

[Citrate cycle (TCA cycle, Krebs cycle) (module M00009, complete in this genome)]
(1) Acetyl-CoA + Oxaloacetate <=> Citrate. Citrate + CoA <=> Acetyl-CoA + H2O + Oxaloacetate (R00351, EC 2.3.3.1). Catalysed by citrate synthase: gltA (EJ066_23130).
(2) Citrate => Isocitrate. Citrate <=> cis-Aconitate + H2O (R01325, EC 4.2.1.3). Catalysed by aconitate hydratase A / 2-methylisocitrate dehydratase: acnA (EJ066_06665). Then: Isocitrate <=> cis-Aconitate + H2O (R01900, EC 4.2.1.3). Catalysed by aconitate hydratase A / 2-methylisocitrate dehydratase: acnA. Alternatively: Citrate <=> Isocitrate (R01324, EC 4.2.1.3). Catalysed by aconitate hydratase A / 2-methylisocitrate dehydratase: acnA.
(3) Isocitrate => 2-Oxoglutarate. Isocitrate + NADP+ <=> Oxalosuccinate + NADPH + H+ (R01899, EC 1.1.1.42). Catalysed by isocitrate dehydrogenase: EJ066_21175. Then: Oxalosuccinate <=> 2-Oxoglutarate + CO2 (R00268, EC 1.1.1.42). Catalysed by isocitrate dehydrogenase: EJ066_21175. Alternatively: Isocitrate + NADP+ <=> 2-Oxoglutarate + CO2 + NADPH + H+ (R00267, EC 1.1.1.42). Catalysed by isocitrate dehydrogenase: EJ066_21175.
(4) 2-Oxoglutarate + Enzyme N6-(lipoyl)lysine => [Dihydrolipoyllysine-residue succinyltransferase] S-succinyldihydrolipoyllysine. 2-Oxoglutarate + Thiamin diphosphate <=> 3-Carboxy-1-hydroxypropyl-ThPP + CO2 (R00621, EC 1.2.4.2). Catalysed by 2-oxoglutarate dehydrogenase E1 component: EJ066_06540. Then: 3-Carboxy-1-hydroxypropyl-ThPP + Enzyme N6-(lipoyl)lysine <=> [Dihydrolipoyllysine-residue succinyltransferase] S-succinyldihydrolipoyllysine + Thiamin diphosphate (R03316, EC 1.2.4.2). Catalysed by 2-oxoglutarate dehydrogenase E1 component: EJ066_06540. Alternatively: 2-Oxoglutarate + Enzyme N6-(lipoyl)lysine <=> [Dihydrolipoyllysine-residue succinyltransferase] S-succinyldihydrolipoyllysine + CO2 (R01700, EC 1.2.4.2). Catalysed by 2-oxoglutarate dehydrogenase E1 component: EJ066_06540.
(5) [Dihydrolipoyllysine-residue succinyltransferase] S-succinyldihydrolipoyllysine => Succinyl-CoA + Enzyme N6-(dihydrolipoyl)lysine. Succinyl-CoA + Enzyme N6-(dihydrolipoyl)lysine <=> CoA + [Dihydrolipoyllysine-residue succinyltransferase] S-succinyldihydrolipoyllysine (R02570, EC 2.3.1.61). Catalysed by 2-oxoglutarate dehydrogenase E2 component (dihydrolipoamide succinyltransferase): odhB (EJ066_06535).
(6) Enzyme N6-(dihydrolipoyl)lysine => Enzyme N6-(lipoyl)lysine. Enzyme N6-(dihydrolipoyl)lysine + NAD+ <=> Enzyme N6-(lipoyl)lysine + NADH + H+ (R07618, EC 1.8.1.4). Catalysed by dihydrolipoyl dehydrogenase: EJ066_06515, lpdA (EJ066_07110), lpdA (EJ066_23925).
(7) Succinyl-CoA <=> Succinate. ATP + Succinate + CoA <=> ADP + Orthophosphate + Succinyl-CoA (R00405, EC 6.2.1.5). Catalysed by succinyl-CoA synthetase alpha subunit: sucD (EJ066_06545); succinyl-CoA synthetase beta subunit: EJ066_06560.
(8) Succinate <=> Fumarate. Quinone + Succinate <=> Hydroquinone + Fumarate (R02164, EC 1.3.5.1). Catalysed by succinate dehydrogenase flavoprotein subunit: EJ066_06410; succinate dehydrogenase iron-sulfur subunit: EJ066_06400; succinate dehydrogenase cytochrome b subunit: sdhC (EJ066_06420); succinate dehydrogenase membrane anchor subunit: sdhD (EJ066_06415).
(9) Fumarate <=> (S)-Malate. (S)-Malate <=> Fumarate + H2O (R01082, EC 4.2.1.2). Catalysed by fumarate hydratase, class I: EJ066_12705; fumarate hydratase, class II: fumC (EJ066_19555).
(10) (S)-Malate <=> Oxaloacetate. (S)-Malate + NAD+ <=> Oxaloacetate + NADH + H+ (R00342, EC 1.1.1.37). Catalysed by malate dehydrogenase: mdh (EJ066_06565).

[Glyoxylate cycle (module M00012, complete in this genome)]
(1) Acetyl-CoA + Oxaloacetate <=> Citrate. Reaction R00351 (gltA), as in step 1 of module M00009.
(2) Citrate => cis-Aconitate. Reaction R01325 (acnA), as in step 2 of module M00009.
(3) cis-Aconitate => Isocitrate. Reaction R01900 (acnA), as in step 2 of module M00009.
(4) Isocitrate => Glyoxylate. Isocitrate <=> Succinate + Glyoxylate (R00479, EC 4.1.3.1). Catalysed by isocitrate/methylisocitrate lyase: aceA (EJ066_30945).
(5) Acetyl-CoA + Glyoxylate <=> (S)-Malate. (S)-Malate + CoA <=> Acetyl-CoA + H2O + Glyoxylate (R00472, EC 2.3.3.9). Catalysed by malate synthase: EJ066_07740.
(6) (S)-Malate <=> Oxaloacetate. Reaction R00342 (mdh), as in step 10 of module M00009.

[Entner-Doudoroff pathway, glucose-6P => glyceraldehyde-3P + pyruvate (module M00008, complete in this genome)]
(1) beta-D-Glucose 6-phosphate => D-Glucono-1,5-lactone 6-phosphate. Reaction R02736 (zwf), as in step 1 of module M00004.
(2) D-Glucono-1,5-lactone 6-phosphate => 6-Phospho-D-gluconate. Reaction R02035 (pgl, EJ066_15000), as in step 2 of module M00004.
(3) 6-Phospho-D-gluconate => 2-Dehydro-3-deoxy-6-phospho-D-gluconate. 6-Phospho-D-gluconate <=> 2-Dehydro-3-deoxy-6-phospho-D-gluconate + H2O (R02036, EC 4.2.1.12). Catalysed by phosphogluconate dehydratase: EJ066_31030.
(4) 2-Dehydro-3-deoxy-6-phospho-D-gluconate <=> D-Glyceraldehyde 3-phosphate + Pyruvate (R05605, EC 4.1.2.14). Catalysed by 2-dehydro-3-deoxyphosphogluconate aldolase / (4S)-4-hydroxy-2-oxoglutarate aldolase: EJ066_02100.

[Glycine cleavage system (module M00621, complete in this genome)]
(1) Glycine + Lipoylprotein <=> [Protein]-S8-aminomethyldihydrolipoyllysine + CO2 (R03425, EC 1.4.4.2). Catalysed by glycine cleavage system P protein (glycine dehydrogenase): gcvP (EJ066_22160).
(2) [Protein]-S8-aminomethyldihydrolipoyllysine + Tetrahydrofolate <=> Dihydrolipoylprotein + 5,10-Methylenetetrahydrofolate + Ammonia (R04125, EC 2.1.2.10). Catalysed by glycine cleavage system T protein (aminomethyltransferase): gcvT (EJ066_22170).
(3) Dihydrolipoylprotein => Lipoylprotein. Dihydrolipoylprotein + NAD+ <=> Lipoylprotein + NADH + H+ (R03815, EC 1.8.1.4). Catalysed by dihydrolipoyl dehydrogenase: EJ066_06515, lpdA.
(4) From the substrate of step 2: Glycine + Tetrahydrofolate => Ammonia + 5,10-Methylenetetrahydrofolate. Glycine + Tetrahydrofolate + NAD+ <=> 5,10-Methylenetetrahydrofolate + Ammonia + CO2 + NADH + H+ (R01221, EC 1.4.1.27). Catalysed by glycine cleavage system P protein (glycine dehydrogenase): gcvP; dihydrolipoyl dehydrogenase: EJ066_06515, lpdA; glycine cleavage system T protein (aminomethyltransferase): gcvT; glycine cleavage system H protein: gcvH (EJ066_22165).

[Serine biosynthesis, glycerate-3P => serine (module M00020, complete in this genome)]
(1) 3-Phospho-D-glycerate => 3-Phosphonooxypyruvate. 3-Phospho-D-glycerate + NAD+ <=> 3-Phosphonooxypyruvate + NADH + H+ (R01513, EC 1.1.1.95). Catalysed by D-3-phosphoglycerate dehydrogenase / 2-oxoglutarate reductase: EJ066_03090, EJ066_04950, EJ066_14910, EJ066_15405.
(2) 3-Phosphonooxypyruvate => O-Phospho-L-serine. O-Phospho-L-serine + 2-Oxoglutarate <=> 3-Phosphonooxypyruvate + L-Glutamate (R04173, EC 2.6.1.52). Catalysed by phosphoserine aminotransferase: EJ066_04955.
(3) O-Phospho-L-serine => L-Serine. O-Phospho-L-serine + H2O <=> L-Serine + Orthophosphate (R00582, EC 3.1.3.3). Catalysed by phosphoserine phosphatase: serB (EJ066_26460).

[Propanoyl-CoA metabolism, propanoyl-CoA => succinyl-CoA (module M00741, complete in this genome)]
(1) Propanoyl-CoA => (S)-Methylmalonyl-CoA. ATP + Propanoyl-CoA + HCO3- <=> ADP + Orthophosphate + (S)-Methylmalonyl-CoA (R01859, EC 6.4.1.3). Catalysed by propionyl-CoA carboxylase alpha subunit: EJ066_22215; propionyl-CoA carboxylase beta subunit: EJ066_24080.
(2) (S)-Methylmalonyl-CoA => (R)-Methylmalonyl-CoA. (R)-Methylmalonyl-CoA <=> (S)-Methylmalonyl-CoA (R02765, EC 5.1.99.1). Catalysed by methylmalonyl-CoA/ethylmalonyl-CoA epimerase: mce (EJ066_26040).
(3) (R)-Methylmalonyl-CoA <=> Succinyl-CoA (R00833, EC 5.4.99.2). Catalysed by methylmalonyl-CoA mutase: EJ066_18335, EJ066_18340.

[Cysteine biosynthesis, serine => cysteine (module M00021, complete in this genome)]
(1) L-Serine => O-Acetyl-L-serine. L-Serine + Acetyl-CoA <=> O-Acetyl-L-serine + CoA (R00586, EC 2.3.1.30). Catalysed by serine O-acetyltransferase: cysE (EJ066_21720).
(2) O-Acetyl-L-serine + Hydrogen sulfide => L-Cysteine. O-Acetyl-L-serine + Hydrogen sulfide <=> L-Cysteine + Acetate (R00897, EC 2.5.1.47). Catalysed by cysteine synthase: EJ066_07310, cysK (EJ066_07465), cysK (EJ066_17555), EJ066_24060.

[CAM (Crassulacean acid metabolism), light (module M00169, complete in this genome)]
(1) (S)-Malate <=> Pyruvate + CO2. (S)-Malate + NADP+ <=> Pyruvate + CO2 + NADPH + H+ (R00216, EC 1.1.1.40). Catalysed by malate dehydrogenase (oxaloacetate-decarboxylating)(NADP+): EJ066_10295, EJ066_22475.
(2) Pyruvate => Phosphoenolpyruvate. ATP + Pyruvate + Orthophosphate <=> AMP + Phosphoenolpyruvate + Diphosphate (R00206, EC 2.7.9.1). Catalysed by pyruvate, orthophosphate dikinase: EJ066_16670.

[Further reactions]
Acetyl-CoA => Malonyl-CoA. ATP + Acetyl-CoA + HCO3- <=> ADP + Orthophosphate + Malonyl-CoA (R00742, EC 6.4.1.2). Catalysed by acetyl-CoA carboxylase, biotin carboxylase subunit: accC (EJ066_24640), EJ066_29145; acetyl-CoA carboxylase carboxyl transferase subunit alpha: EJ066_03925; acetyl-CoA carboxylase carboxyl transferase subunit beta: EJ066_09225; acetyl-CoA carboxylase biotin carboxyl carrier protein: EJ066_24635, EJ066_29150.
3-Hydroxypropionyl-CoA => Propenoyl-CoA. 3-Hydroxypropionyl-CoA <=> Propenoyl-CoA + H2O (R03045, EC 4.2.1.17). Catalysed by 3-hydroxyacyl-CoA dehydrogenase / enoyl-CoA hydratase / 3-hydroxybutyryl-CoA epimerase: EJ066_11315.
Crotonoyl-CoA <=> (S)-3-Hydroxybutanoyl-CoA. (S)-3-Hydroxybutanoyl-CoA <=> Crotonoyl-CoA + H2O (R03026, EC 4.2.1.150, 4.2.1.17). Catalysed by short-chain-enoyl-CoA hydratase: EJ066_02270; 3-hydroxyacyl-CoA dehydrogenase / enoyl-CoA hydratase / 3-hydroxybutyryl-CoA epimerase: EJ066_11315.
(S)-3-Hydroxybutanoyl-CoA <=> Acetoacetyl-CoA. (S)-3-Hydroxybutanoyl-CoA + NAD+ <=> Acetoacetyl-CoA + NADH + H+ (R01975, EC 1.1.1.35). Catalysed by 3-hydroxyacyl-CoA dehydrogenase / enoyl-CoA hydratase / 3-hydroxybutyryl-CoA epimerase: EJ066_11315; 3-hydroxyacyl-CoA dehydrogenase: EJ066_06190.
Acetoacetyl-CoA <=> Acetyl-CoA. 2 Acetyl-CoA <=> CoA + Acetoacetyl-CoA (R00238, EC 2.3.1.9). Catalysed by acetyl-CoA C-acetyltransferase: EJ066_04840, EJ066_11310, EJ066_18305.
Acetoacetyl-CoA <=> (R)-3-Hydroxybutanoyl-CoA. (R)-3-Hydroxybutanoyl-CoA + NADP+ <=> Acetoacetyl-CoA + NADPH + H+ (R01977, EC 1.1.1.36). Catalysed by acetoacetyl-CoA reductase: phbB (EJ066_04845).
(2S)-Ethylmalonyl-CoA <=> (2R)-Ethylmalonyl-CoA (R09979, EC 5.1.99.1). Catalysed by methylmalonyl-CoA/ethylmalonyl-CoA epimerase: mce.
Pyruvate => Oxaloacetate. ATP + Pyruvate + HCO3- <=> ADP + Orthophosphate + Oxaloacetate (R00344, EC 6.4.1.1). Catalysed by pyruvate carboxylase: pyc (EJ066_05275).
D-Ribulose 1,5-bisphosphate => 2-Phosphoglycolate + 3-Phospho-D-glycerate. D-Ribulose 1,5-bisphosphate + Oxygen <=> 3-Phospho-D-glycerate + 2-Phosphoglycolate (R03140, EC 4.1.1.39). Catalysed by ribulose-bisphosphate carboxylase large chain: EJ066_29855; ribulose-bisphosphate carboxylase small chain: EJ066_29860.
Glycine => L-Serine. 5,10-Methylenetetrahydrofolate + Glycine + H2O <=> Tetrahydrofolate + L-Serine (R00945, EC 2.1.2.1). Catalysed by glycine hydroxymethyltransferase: EJ066_13835, EJ066_20635.
D-Glycerate => 2-Phospho-D-glycerate. D-Glycerate + ATP <=> 2-Phospho-D-glycerate + ADP (R08572, EC 2.7.1.165). Catalysed by glycerate 2-kinase: EJ066_09655.
CO2 <=> Formylmethanofuran. Formylmethanofuran + 2 Oxidized ferredoxin + H2O <=> Methanofuran + 2 Reduced ferredoxin + CO2 + 2 H+ (R03015, EC 1.2.7.12). Catalysed by formylmethanofuran dehydrogenase subunit B: EJ066_29695.
Formylmethanofuran => 5-Formyl-5,6,7,8-tetrahydromethanopterin. Formylmethanofuran + 5,6,7,8-Tetrahydromethanopterin <=> Methanofuran + 5-Formyl-5,6,7,8-tetrahydromethanopterin (R03390, EC 2.3.1.101). Catalysed by formylmethanofuran--tetrahydromethanopterin N-formyltransferase: fhcD (EJ066_29685).
Acetate <=> Acetyl phosphate. ATP + Acetate <=> ADP + Acetyl phosphate (R00315, EC 2.7.2.1). Catalysed by acetate kinase: EJ066_29345.
Acetate => Acetyl-CoA. ATP + Acetate + CoA <=> AMP + Diphosphate + Acetyl-CoA (R00235, EC 6.2.1.1). Catalysed by acetyl-CoA synthetase: acs (EJ066_05675).
Formate + Tetrahydrofolate => 10-Formyltetrahydrofolate. Tetrahydrofolate + Formate + ATP <=> ADP + Orthophosphate + 10-Formyltetrahydrofolate (R00943, EC 6.3.4.3). Catalysed by formate--tetrahydrofolate ligase: EJ066_01100.
10-Formyltetrahydrofolate => 5,10-Methenyltetrahydrofolate. 5,10-Methenyltetrahydrofolate + H2O <=> 10-Formyltetrahydrofolate + H+ (R01655, EC 3.5.4.9). Catalysed by methylenetetrahydrofolate dehydrogenase (NADP+) / methenyltetrahydrofolate cyclohydrolase: EJ066_30745, folD (EJ066_31050).
5,10-Methenyltetrahydrofolate => 5,10-Methylenetetrahydrofolate. 5,10-Methylenetetrahydrofolate + NADP+ <=> 5,10-Methenyltetrahydrofolate + NADPH (R01220, EC 1.5.1.5). Catalysed by methylenetetrahydrofolate dehydrogenase (NADP+) / methenyltetrahydrofolate cyclohydrolase: EJ066_30745, folD.
5,10-Methylenetetrahydrofolate => 5-Methyltetrahydrofolate. 5-Methyltetrahydrofolate + NAD+ <=> 5,10-Methylenetetrahydrofolate + NADH + H+ (R07168, EC 1.5.1.54). Catalysed by methylenetetrahydrofolate reductase (NADH): EJ066_25695, metF (EJ066_26900).
3-Oxopropanoate => Acetyl-CoA. 3-Oxopropanoate + CoA + NAD+ <=> Acetyl-CoA + CO2 + NADH + H+ (R00705, EC 1.2.1.18, 1.2.1.27). Catalysed by malonate-semialdehyde dehydrogenase (acetylating) / methylmalonate-semialdehyde dehydrogenase: EJ066_05340.
3-Oxopropanoate => Acetyl-CoA. 3-Oxopropanoate + CoA + NADP+ <=> Acetyl-CoA + CO2 + NADPH + H+ (R00706, EC 1.2.1.18). Catalysed by malonate-semialdehyde dehydrogenase (acetylating) / methylmalonate-semialdehyde dehydrogenase: EJ066_05340.
Trimethylamine => 2-(Methylthio)ethanesulfonate. Trimethylamine + Coenzyme M <=> 2-(Methylthio)ethanesulfonate + Dimethylamine (R09124, EC 2.1.1.250). Catalysed by trimethylamine---corrinoid protein Co-methyltransferase: EJ066_10530, EJ066_18460, EJ066_20030, EJ066_25575, EJ066_25640, EJ066_27090.
2-Dehydro-3-deoxy-D-gluconate => 2-Dehydro-3-deoxy-6-phospho-D-gluconate. ATP + 2-Dehydro-3-deoxy-D-gluconate <=> ADP + 2-Dehydro-3-deoxy-6-phospho-D-gluconate (R01541, EC 2.7.1.45). Catalysed by 2-dehydro-3-deoxygluconokinase: EJ066_25255.
Oxaloacetate => Phosphoenolpyruvate. ATP + Oxaloacetate <=> ADP + Phosphoenolpyruvate + CO2 (R00341, EC 4.1.1.49). Catalysed by phosphoenolpyruvate carboxykinase (ATP): EJ066_09140.
D-Ribose 5-phosphate <=> 5-Phospho-alpha-D-ribose 1-diphosphate. ATP + D-Ribose 5-phosphate <=> AMP + 5-Phospho-alpha-D-ribose 1-diphosphate (R01049, EC 2.7.6.1). Catalysed by ribose-phosphate pyrophosphokinase: EJ066_00845.
L-threo-3-Methylaspartate => Mesaconate. L-threo-3-Methylaspartate <=> Mesaconate + Ammonia (R03696, EC 4.3.1.2). Catalysed by methylaspartate ammonia-lyase: EJ066_12585.
(Z)-But-2-ene-1,2,3-tricarboxylate <=> (2S,3R)-3-Hydroxybutane-1,2,3-tricarboxylate. (2S,3R)-3-Hydroxybutane-1,2,3-tricarboxylate <=> (Z)-But-2-ene-1,2,3-tricarboxylate + H2O (R04425, EC 4.2.1.99). Catalysed by aconitate hydratase A / 2-methylisocitrate dehydratase: acnA.
Pyruvate => Acetyl-CoA. Pyruvate + CoA + NAD+ <=> Acetyl-CoA + CO2 + NADH + H+ (R00209, EC 1.2.1.104). Catalysed by pyruvate dehydrogenase E1 component subunit alpha: pdhA (EJ066_23945); pyruvate dehydrogenase E1 component subunit beta: EJ066_23940; dihydrolipoyl dehydrogenase: EJ066_06515, lpdA; pyruvate dehydrogenase E2 component (dihydrolipoyllysine-residue acetyltransferase): EJ066_23935.
(S)-3-Hydroxybutanoyl-CoA <=> Acetoacetyl-CoA. (S)-3-Hydroxybutanoyl-CoA + NADP+ <=> Acetoacetyl-CoA + NADPH + H+ (R01976, EC 1.1.1.157). Catalysed by 3-hydroxybutyryl-CoA dehydrogenase: EJ066_03565.
2-Oxoglutarate => Succinyl-CoA. 2-Oxoglutarate + CoA + NAD+ <=> Succinyl-CoA + CO2 + NADH + H+ (R08549, EC 1.2.1.105). Catalysed by 2-oxoglutarate dehydrogenase E1 component: EJ066_06540; dihydrolipoyl dehydrogenase: EJ066_06515, lpdA; 2-oxoglutarate dehydrogenase E2 component (dihydrolipoamide succinyltransferase): odhB.
alpha-D-Glucose 6-phosphate <=> beta-D-Fructose 6-phosphate (R02740, EC 5.3.1.9). Catalysed by glucose-6-phosphate isomerase: EJ066_10540.
L-Serine => Ammonia + Pyruvate. L-Serine <=> Pyruvate + Ammonia (R00220, EC 4.3.1.17, 4.3.1.19). Catalysed by L-serine dehydratase: EJ066_22985; threonine dehydratase: EJ066_03655, EJ066_07550, EJ066_18280, ilvA (EJ066_21680), eutB (EJ066_28935).
Ammonia => Carbamoyl phosphate. ATP + Ammonia + HCO3- <=> ADP + Carbamoyl phosphate + H2O (R00150, EC 2.7.2.2). Catalysed by carbamate kinase: arcC (EJ066_18010).
Formylmethanofuran => Formate. Formylmethanofuran + H2O <=> Formate + Methanofuran (R08060, EC 1.2.7.12). Catalysed by formylmethanofuran dehydrogenase subunit B: EJ066_29695.
Formate => CO2. Formate + NAD+ <=> H+ + CO2 + NADH (R00519, EC 1.17.1.9). Catalysed by formate dehydrogenase: EJ066_27745; formate dehydrogenase major subunit: EJ066_10460, EJ066_30030, fdnG (EJ066_30035); formate dehydrogenase iron-sulfur subunit: EJ066_10465, fdxH (EJ066_30040); formate dehydrogenase subunit delta: EJ066_10450; formate dehydrogenase subunit gamma: EJ066_10470, EJ066_30045.
5,10-Methylenetetrahydromethanopterin => 5,10-Methenyltetrahydromethanopterin. 5,10-Methylenetetrahydromethanopterin + NADP+ <=> 5,10-Methenyltetrahydromethanopterin + NADPH (R08059, EC 1.5.1.-). Catalysed by methylene-tetrahydromethanopterin dehydrogenase: EJ066_29710.
D-Gluconic acid => 6-Phospho-D-gluconate. ATP + D-Gluconic acid <=> ADP + 6-Phospho-D-gluconate (R01737, EC 2.7.1.12). Catalysed by gluconokinase: EJ066_27190.
Formaldehyde => Formate. S-(Hydroxymethyl)glutathione + NAD+ <=> S-Formylglutathione + NADH + H+ (R06983, EC 1.1.1.284). Catalysed by S-(hydroxymethyl)glutathione dehydrogenase / alcohol dehydrogenase: EJ066_22210.
Formaldehyde => 5,10-Methylenetetrahydromethanopterin. 5,6,7,8-Tetrahydromethanopterin + Formaldehyde <=> 5,10-Methylenetetrahydromethanopterin + H2O (R08058, EC 4.2.1.147). Catalysed by 5,6,7,8-tetrahydromethanopterin hydro-lyase: fae (EJ066_29735).
D-Glucono-1,5-lactone => D-Gluconic acid. D-Glucono-1,5-lactone + H2O <=> D-Gluconic acid (R01519, EC 3.1.1.17). Catalysed by gluconolactonase: EJ066_06625.

[Modules complete in this genome]
Serine biosynthesis, glycerate-3P => serine (M00020)
Cysteine biosynthesis, serine => cysteine (M00021)
Citrate cycle, first carbon oxidation, oxaloacetate => 2-oxoglutarate (M00010)
Citrate cycle, second carbon oxidation, 2-oxoglutarate => oxaloacetate (M00011)
Glyoxylate cycle (M00012)
Glycolysis, core module involving three-carbon compounds (M00002)
Pentose phosphate pathway (Pentose phosphate cycle) (M00004)
PRPP biosynthesis, ribose-5P => PRPP (M00005)
Pentose phosphate pathway, oxidative phase, glucose-6P => ribulose-5P (M00006)
Glycolysis (Embden-Meyerhof pathway), glucose => pyruvate (M00001)
Pentose phosphate pathway, non-oxidative phase, fructose-6P => ribose-5P (M00007)
Entner-Doudoroff pathway, glucose-6P => glyceraldehyde-3P + pyruvate (M00008)
Citrate cycle (TCA cycle, Krebs cycle) (M00009)
Propanoyl-CoA metabolism, propanoyl-CoA => succinyl-CoA (M00741)
Glycine cleavage system (M00621)
Pyruvate oxidation, pyruvate => acetyl-CoA (M00307)
Reductive pentose phosphate cycle (Calvin cycle) (M00165)
CAM (Crassulacean acid metabolism), light (M00169)
